Terpenoid backbone biosynthesis in Enterococcus faecalis 7430315 3
Subsystem of AGORA2 Enterococcus faecalis 7430315 3, a genome-scale metabolic model of Enterococcus faecalis 7430315 3, version 2.01. It holds 12 reactions and 6 genes.

1. 1-deoxy-D-xylulose 5-phosphate synthase (DXPS), EC 4.1.3.37
   Glyceraldehyde 3-phosphate + proton + Pyruvate → Carbon dioxide + 1-deoxy-D-xylulose 5-phosphate  (cytosol)

2. 1-deoxy-D-xylulose reductoisomerase (DXPRIi), EC 1.1.1.267
   1-deoxy-D-xylulose 5-phosphate + proton + Nicotinamide adenine dinucleotide phosphate - reduced → 2-C-methyl-D-erythritol 4-phosphate + Nicotinamide adenine dinucleotide phosphate  (cytosol)

3. 2-C-methyl-D-erythritol 4-phosphate cytidylyltransferase (MEPCT), EC 2.7.7.60
   2-C-methyl-D-erythritol 4-phosphate + CTP + proton → 4-(cytidine 5-diphospho)-2-C-methyl-D-erythritol + Diphosphate  (cytosol)
   Genes: QA7_RS05530

4. 4-(cytidine 5-diphospho)-2-C-methyl-D-erythritol kinase (CDPMEK), EC 2.7.1.148
   4-(cytidine 5-diphospho)-2-C-methyl-D-erythritol + ATP → 2-phospho-4-(cytidine 5-diphospho)-2-C-methyl-D-erythritol + ADP + proton  (cytosol)
   Genes: QA7_RS11740

5. 2-C-methyl-D-erythritol 2,4-cyclodiphosphate synthase (MECDPS), EC 4.6.1.12
   2-phospho-4-(cytidine 5-diphospho)-2-C-methyl-D-erythritol → 2-C-methyl-D-erythritol 2,4-cyclodiphosphate + CMP  (cytosol)
   Genes: QA7_RS11785

6. 2C-methyl-D-erythritol 2,4 cyclodiphosphate dehydratase (MECDPDH2), EC 1.17.7.1
   2-C-methyl-D-erythritol 2,4-cyclodiphosphate + Nicotinamide adenine dinucleotide - reduced → 1-hydroxy-2-methyl-2-(E)-butenyl 4-diphosphate + Water + Nicotinamide adenine dinucleotide  (cytosol)

7. 1-hydroxy-2-methyl-2-(E)-butenyl 4-diphosphate reductase (dmpp) (DMPPS), EC 1.17.1.2
   1-hydroxy-2-methyl-2-(E)-butenyl 4-diphosphate + proton + Nicotinamide adenine dinucleotide - reduced → Dimethylallyl diphosphate + Water + Nicotinamide adenine dinucleotide  (cytosol)

8. geranylgeranyltranstransferase (GGTT), EC 2.5.1.81
   2-trans,6-trans,10-trans-geranylgeranyl diphosphate(3-) + Isopentenyl diphosphate → all-trans-Pentaprenyl diphosphate + Diphosphate  (cytosol)
   Genes: (QA7_RS05790 or QA7_RS12350) or QA7_RS12355

9. trans-pentaprenyltranstransferase (PPTT), EC 2.5.1.90
   Isopentenyl diphosphate + all-trans-Pentaprenyl diphosphate → all-trans-Hexaprenyl diphosphate + Diphosphate  (cytosol)
   Genes: (QA7_RS12350 or QA7_RS05790) or QA7_RS12355

10. trans-hexaprenyltranstransferase (HEXTT), EC 2.5.1.30
   all-trans-Hexaprenyl diphosphate + Isopentenyl diphosphate → all-trans-Heptaprenyl diphosphate + Diphosphate  (cytosol)
   Genes: (QA7_RS05790 or QA7_RS12350) and QA7_RS12355

11. all-trans-Heptaprenyltransferase (HETT), EC 2.5.1.90
   all-trans-Heptaprenyl diphosphate + Isopentenyl diphosphate → all-trans-Octaprenyl diphosphate + Diphosphate  (cytosol)

12. prenyl transferase (PREN), EC 2.5.1.30
   Farnesyl diphosphate + 4 Isopentenyl diphosphate → all-trans-Heptaprenyl diphosphate + 4 Diphosphate  (cytosol)

Genes: QA7_RS11740, QA7_RS05790, QA7_RS12350, QA7_RS12355, QA7_RS11785, QA7_RS05530